A KEGG organism pathway
Organism: Legionella pneumophila subsp. pneumophila HL06041035 (serogroup 1) (Prokaryotes > Bacteria > other Gammaproteobacteria > Legionella)
Genes are placed on KEGG's reference pathway by orthology. The organism may not use every step.

## Reactions
  Benzoyl phosphate => Benzoate. Benzoyl phosphate + H2O <=> Benzoate + Orthophosphate (R01421, EC 3.6.1.7). Catalysed by acylphosphatase: LPV_2162.
  4-Hydroxyphenylglyoxylate => 4-Hydroxybenzaldehyde. 4-Hydroxyphenylglyoxylate <=> 4-Hydroxybenzaldehyde + CO2 (R02672, EC 4.1.1.7). Catalysed by benzoylformate decarboxylase: mdlC (LPV_0314).
  alpha-Oxo-benzeneacetic acid => Benzaldehyde. alpha-Oxo-benzeneacetic acid <=> Benzaldehyde + CO2 (R01764, EC 4.1.1.7). Catalysed by benzoylformate decarboxylase: mdlC.
  Phenol => 4-Hydroxybenzoate. 4-Hydroxybenzoate <=> Phenol + CO2 (R01238, EC 4.1.1.61). Catalysed by flavin prenyltransferase: ubiX (LPV_3241).
  Benzamide => Benzoate. Benzamide + H2O <=> Benzoate + Ammonia (R05590, EC 3.5.1.4). Catalysed by amidase: LPV_2628.

The pathway described above: Aminobenzoate degradation - Legionella pneumophila subsp. pneumophila HL06041035 (serogroup 1)
KEGG pathway lph00627
Class: Metabolism > Xenobiotics biodegradation and metabolism
